One subsystem of GCA_003697165.2 (dienerlab/2026_strain_course), a genome-scale metabolic model of an organism or community that the file does not name: 7 reactions and 3 genes.

1. L-Aspartate:2-oxoglutarate aminotransferase, EC 2.6.1.1, 2.6.1.57, 2.6.1.27
   2-Oxoglutarate + L-Aspartate ⇌ L-Glutamate + Oxaloacetate  (cytosol)
   Genes: CP033092_2_2931 or CP033092_2_4223 or CP033092_2_4529

2. L-Phenylalanine:2-oxoglutarate aminotransferase, EC 2.6.1.1, 2.6.1.57, 2.6.1.27
   2-Oxoglutarate + L-Phenylalanine ⇌ L-Glutamate + Phenylpyruvate  (cytosol)
   Genes: CP033092_2_2931 or CP033092_2_4223 or CP033092_2_4529

3. L-Tyrosine:2-oxoglutarate aminotransferase, EC 2.6.1.1, 2.6.1.57, 2.6.1.27
   2-Oxoglutarate + L-Tyrosine ⇌ L-Glutamate + p-hydroxyphenylpyruvate  (cytosol)
   Genes: CP033092_2_2931 or CP033092_2_4223 or CP033092_2_4529

4. L-Cysteine:2-oxoglutarate aminotransferase, EC 2.6.1.1, 2.6.1.57, 2.6.1.27
   2-Oxoglutarate + L-Cysteine ⇌ L-Glutamate + Mercaptopyruvate  (cytosol)
   Genes: CP033092_2_2931 or CP033092_2_4223 or CP033092_2_4529

5. L-Cysteate:2-oxoglutarate aminotransferase, EC 2.6.1.1, 2.6.1.57, 2.6.1.27
   2-Oxoglutarate + L-Cysteate ⇌ L-Glutamate + 3-Sulfopyruvate  (cytosol)
   Genes: CP033092_2_2931 or CP033092_2_4223 or CP033092_2_4529

6. 3-Sulfino-L-alanine:2-oxoglutarate aminotransferase, EC 2.6.1.1, 2.6.1.57, 2.6.1.27
   2-Oxoglutarate + 3-Sulfinoalanine ⇌ L-Glutamate + 3-Sulfinopyruvate  (cytosol)
   Genes: CP033092_2_2931 or CP033092_2_4223 or CP033092_2_4529

7. L-erythro-4-Hydroxyglutamate:2-oxoglutarate aminotransferase, EC 2.6.1.1, 2.6.1.57, 2.6.1.27
   2-Oxoglutarate + (2S,4R)-2-amino-4-hydroxypentanedioate ⇌ L-Glutamate + (2R)-2-hydroxy-4-oxopentanedioate  (cytosol)
   Genes: CP033092_2_2931 or CP033092_2_4223 or CP033092_2_4529

Genes: CP033092_2_2931, CP033092_2_4223, CP033092_2_4529

Subsystem: (R)-cysteate degradation